267671.5 (emmamglass/PATHGENN): Purine metabolism
Organism: Leptospira interrogans serovar Copenhageni str. Fiocruz L1-130
72 reactions and 123 genes.
The model file names no subsystems; reactions are grouped by the subsystem or pathway that their identifiers have in BiGG, VMH, KEGG or MetaCyc, so a group may be only a fragment of its pathway.
Identifiers like syf:Synpcc7942_2454 are KEGG genes, often of other species, which seem to stand in for this genome's matching genes.

reaction | equation | compartment | EC | gene rule | PMID
Diphosphate 5-Phospho-Alpha-D-Ribosyltransferase | Guanine + PRPP → GMP + PPi + H+ | cytosol | 2.4.2.22, 2.4.2.7, 2.4.2.8 | syf:Synpcc7942_2454 or lil:LB_176 or paeu:BN889_05176 or lil:LA_4295 | -
5'-AMP nucleotidase | H2O + GMP ⇌ Guanosine + Phosphate | cytosol | 3.1.3.5 | lil:LA_3874 or pib:BBD41_29180 | -
Guanylate Kinase | ATP + H+ + GMP ⇌ ADP + GDP | cytosol | 2.7.4.8 | lil:LA_2598 | -
1-(5'-Phosphoribosyl)-5-Amino-4-Imidazolecarboxamide:Pyrophosphate Phosphoribosyltransferase | 5-Amino-4-imidazolecarboxyamide + PRPP → AICAR + PPi + H+ | cytosol | 2.4.2.7 | syf:Synpcc7942_2454 or lil:LB_176 | -
6-N-(1,2-Dicarboxyethyl)Amp Amp-Lyase | SAICAR ⇌ Fumarate + AICAR | cytosol | 4.3.2.2 | lil:LA_3080 | -
6-N-(1,2-dicarboxyethyl)AMP AMP-lyase | Adenylosuccinate ⇌ AMP + Fumarate | cytosol | 4.3.2.2 | lil:LA_3080 | -
10-Formyltetrahydrofolate:5'-phosphoribosyl-5-amino-4- | 10-Formyltetrahydrofolate + AICAR ⇌ FAICAR + Tetrahydrofolate | cytosol | 2.1.2.3 | lic:LIC_11655 | -
Phosphoribosylglycinamide Formyltransferase | 10-Formyltetrahydrofolate + GAR ⇌ H+ + Tetrahydrofolate + N-Formyl-GAR | cytosol | 2.1.2.2 | lic:LIC_11656 or lil:LA_4266 | -
Phosphoribosylformylglycinamidine Synthase | N-Formyl-GAR + H2O + ATP + L-Glutamine → 5'-Phosphoribosylformylglycinamidine + ADP + Phosphate + L-Glutamate + H+ | cytosol | 6.3.5.3 | tnr:Thena_1233 or taci:TDSAC_1210 | -
Phosphoribosylformylglycinamidine Cyclo-Ligase | ATP + 5'-Phosphoribosylformylglycinamidine ⇌ AIR + ADP + Phosphate + H+ | cytosol | 6.3.3.1 | lil:LA_2935 | -
5-Amino-1-(5-Phospho-D-Ribosyl)Imidazole:Carbon-Dioxide Ligase (Adp-Forming) | ATP + H2CO3 + AIR → 5-phosphoribosyl-5-carboxyaminoimidazole + ADP + Phosphate + 2 H+ | cytosol | 6.3.4.18 | lic:LIC_12293 | -
IMP 1,2-hydrolase (decyclizing) | FAICAR → H2O + IMP | cytosol | 2.1.2.3, 3.5.4.10 | lic:LIC_11655 | -
ADENYLOSUCCINATE-SYNTHASE-RXN | GTP + L-Aspartate + IMP → Adenylosuccinate + Phosphate + GDP + 2 H+ | cytosol | 6.3.4.4 | lil:LA_1110 | -
IMP dehydrogenase | H2O + NAD + IMP ⇌ XMP + NADH + H+ | cytosol | 1.1.1.205 | lil:LA_1986 or ftu:FTT_1317c | -
Gmp Synthetase | ATP + NH3 + XMP → PPi + AMP + 3 H+ + GMP | cytosol | 6.3.4.1, 6.3.5.2 | lil:LA_2087 or axo:NH44784_059261 | -
GMP synthase | H2O + ATP + L-Glutamine + XMP → PPi + AMP + L-Glutamate + 3 H+ + GMP | cytosol | 6.3.5.2 | lil:LA_2087 or axo:NH44784_059261 | -
Xanthosine 5'-Phosphate Phosphohydrolase | H2O + XMP → Xanthosine + Phosphate | cytosol | 3.1.3.5 | lil:LA_3874 or pib:BBD41_29180 | -
5'-AMP nucleotidase | H2O + IMP ⇌ Phosphate + Inosine | cytosol | 3.1.3.5, 3.1.3.99 | lil:LA_3874 or pib:BBD41_29180 | -
Adenosine Deaminase | Adenosine + H2O + H+ ⇌ Inosine + NH3 | cytosol | 3.5.4.4 | shn:Shewana3_4117 or ssm:Spirs_4303 | -
APS:ATP adenylyltransferase | APS + ATP → Sulfate + AppppA + H+ | cytosol | 2.7.7.53 | lie:LIF_A1650 or mmal:CKJ54_13250 or cbe:Cbei_4080 | -
P1,P4-Bis(5'-Adenosyl)-Tetraphosphate Adenylohydrolase | H2O + AppppA ⇌ ATP + AMP + H+ | cytosol | 3.6.1.17, 3.6.1.61 | bih:BIP78_1315 | -
ADP:ATP adenylyltransferase | ADP + ATP → Phosphate + H+ + AppppA | cytosol | 2.7.7.53 | lie:LIF_A1650 or mmal:CKJ54_13250 or cbe:Cbei_4080 | -
3.6.4.9-RXN | H2O + ATP → ADP + Phosphate + H+ | cytosol | 3.6.1.15, 3.6.1.3, 3.6.1.5 | pdag:4362423_01603 or aaxa:NCTC10138_00241 or saf:SULAZ_1426 or cthd:CDO33_11130 or lic:LIC_12982 | -
GTP diphosphohydrolase (diphosphate-forming) | H2O + GTP → PPi + 2 H+ + GMP | cytosol | 3.6.1.19, 3.6.1.8 | pdag:4362423_01603 or lis:LIL_10555 | -
ATP Pyrophosphatase | H2O + ATP → PPi + AMP + 2 H+ | cytosol | 3.6.1.8 | pdag:4362423_01603 | -
Adenylate Cyclase, Nucleus | ATP → cAMP + PPi + H+ | cytosol | 4.6.1.1 | aba:Acid345_2395 or lil:LA_1184 or len:LEP3755_10520 or lmay:DPV73_12440 or tmc:LMI_0371 or nmv:NITMOv2_0464 or lil:LA_3234 or dfl:DFE_1957 or laj:A0128_16910 or lil:LA_3286 or oac:Oscil6304_2141 or dori:FH5T_13955 or lic:LIC_13201 or cmr:Cycma_3864 or sur:STAUR_4866 or lil:LA_0565 or rhl:LPU83_pLPU83d0820 or lkm:EFP84_08625 or lil:LA_0027 or rhz:RHPLAN_22740 or spkc:KC8_06955 or lil:LB_118 or lis:LIL_10245 or pel:SAR11G3_00208 or lic:LIC_20075 or rbm:TEF_07415 or lic:LIC_12670 or oxy:HCG48_15465 or mmas:MYMAC_004443 or lic:LIC_11437 or lil:LA_2968 or bof:FQV39_14950 or arp:NIES39_E02730 or star:G3545_23690 or obg:Verru16b_02434 or apm:HIMB5_00008340 or oac:Oscil6304_5106 or tpx:Turpa_2775 or shd:SUTH_02109 or lgt:E4T54_05160 or dfl:DFE_0669 or paco:AACT_2965 or dol:Dole_0034 or lic:LIC_10900 or lic:LIC_11343 or oxy:HCG48_22930 or seon:BWZ22_11605 or lic:LIC_12598 or lep:Lepto7376_4199 or rev:HUE57_01805 or sok:D0B54_20820 or tpx:Turpa_1643 or doa:AXF15_00100 or lil:LA_3843 or msa:Mycsm_05708 or lfs:HFV01_24045 or ter:Tery_3412 or camu:CA2015_3809 or bok:DM82_134 or lil:LA_2834 | -
Adenosine 3',5'-Phosphate 5'-Nucleotidohydrolase, Nucleus | H2O + cAMP → AMP + H+ | cytosol | 3.1.4.17, 3.1.4.53 | tah:SU86_008830 or sus:Acid_2404 or metb:AW729_01355 | -
Guanylate Cyclase, Nucleus | GTP → cGMP + PPi + H+ | cytosol | 4.6.1.1, 4.6.1.2 | aba:Acid345_2395 or lil:LA_1184 or len:LEP3755_10520 or lmay:DPV73_12440 or tmc:LMI_0371 or nmv:NITMOv2_0464 or lil:LA_3234 or dfl:DFE_1957 or laj:A0128_16910 or lil:LA_3286 or oac:Oscil6304_2141 or dori:FH5T_13955 or lic:LIC_13201 or cmr:Cycma_3864 or sur:STAUR_4866 or lil:LA_0565 or rhl:LPU83_pLPU83d0820 or lkm:EFP84_08625 or lil:LA_0027 or rhz:RHPLAN_22740 or spkc:KC8_06955 or lil:LB_118 or lis:LIL_10245 or pel:SAR11G3_00208 or lic:LIC_20075 or rbm:TEF_07415 or lic:LIC_12670 or oxy:HCG48_15465 or mmas:MYMAC_004443 or lic:LIC_11437 or lil:LA_2968 or bof:FQV39_14950 or arp:NIES39_E02730 or star:G3545_23690 or obg:Verru16b_02434 or apm:HIMB5_00008340 or oac:Oscil6304_5106 or tpx:Turpa_2775 or shd:SUTH_02109 or lgt:E4T54_05160 or dfl:DFE_0669 or paco:AACT_2965 or dol:Dole_0034 or lic:LIC_10900 or lic:LIC_11343 or oxy:HCG48_22930 or seon:BWZ22_11605 or lic:LIC_12598 or lep:Lepto7376_4199 or rev:HUE57_01805 or sok:D0B54_20820 or tpx:Turpa_1643 or doa:AXF15_00100 or lil:LA_3843 or msa:Mycsm_05708 or lfs:HFV01_24045 or ter:Tery_3412 or camu:CA2015_3809 or bok:DM82_134 or lil:LA_2834 | -
Sulfate Adenylyltransferase | PPi + APS → ATP + Sulfate | cytosol | 2.7.7.4 | lil:LA_4220 or cpeg:CPELA_01210 or tmo:TMO_0687 or trb:HB776_07385 or gao:A2G06_08380 or nmv:NITMOv2_0338 or lil:LA_4219 or malg:MALG_02854 or azc:AZC_0928 or mee:DA075_27050 or mtea:DK419_27425 or mym:A176_004709 | -
Glutamine Ribosylpyrophosphate 5-Phosphate Amidotransferase | H2O + L-Glutamine + PRPP → 5-Phosphoribosylamine + PPi + L-Glutamate + H+ | cytosol | 2.4.2.14 | lil:LA_4092 | -
Phosphoribosylglycinamide Synthetase | ATP + Glycine + 5-Phosphoribosylamine → GAR + ADP + Phosphate + H+ | cytosol | 6.3.4.13 | lil:LA_3764 | -
ATP:IDP phosphotransferase | IDP + ATP ⇌ ADP + ITP | cytosol | 2.7.4.6 | lil:LA_4168 | -
Inosine 5'-triphosphate pyrophosphohydrolase | ITP + H2O → IMP + PPi + 2 H+ | cytosol | 3.6.1.-, 3.6.1.19, 3.6.1.8 | pdag:4362423_01603 or lis:LIL_10555 | -
ATP:ADP phosphatransferase | → | several | - | lil:LA_4168 | - Closed in the default model.
Gdp Phosphotransferase | ATP + GDP ⇌ ADP + GTP | cytosol | 2.7.4.6 | lil:LA_4168 | -
Atp:Didp Phosphotransferase | dIDP + ATP ⇌ dITP + ADP | cytosol | 2.7.4.6 | lil:LA_4168 | -
2'-Deoxyinosine-5'-triphosphate pyrophosphohydrolase | H2O + dITP → dIMP + PPi + 2 H+ | cytosol | 3.6.1.-, 3.6.1.19 | lis:LIL_10555 | -
Adenylylsulfate Kinase | ATP + APS ⇌ 3-phosphoadenylylsulfate + ADP + H+ | cytosol | 2.7.1.25 | tmo:TMO_0687 or trb:HB776_07385 or nmv:NITMOv2_0338 or azc:AZC_0928 or mym:A176_004709 | -
5-carboxyamino-1-(5-phospho-D-ribosyl)imidazole carboxymutase | 5'-Phosphoribosyl-4-carboxy-5-aminoimidazole → 5-phosphoribosyl-5-carboxyaminoimidazole + H+ | cytosol | 5.4.99.18 | lil:LA_1463 | -
5'-Nucleotidase | H2O + AMP → Phosphate + Adenosine | cytosol | 3.1.3.5 | lil:LA_3874 or pib:BBD41_29180 | -
Purine Nucleoside Phosphorylase | Phosphate + Adenosine ⇌ Adenine + Ribose 1-phosphate | cytosol | 2.4.2.1 | lil:LA_0973 | -
ADENPRIBOSYLTRAN-RXN | Adenine + PRPP → AMP + PPi + H+ | cytosol | 2.4.2.7, 2.4.2.8 | syf:Synpcc7942_2454 or lil:LB_176 or paeu:BN889_05176 or lil:LA_4295 | -
Adenine aminohydrolase | H2O + H+ + Adenine ⇌ NH3 + HYXN | cytosol | 3.5.4.2 | acin:CBP34_04590 | -
Hypoxanthine Phosphoribosyltransferase | HYXN + PRPP → PPi + H+ + IMP | cytosol | 2.4.2.8 | paeu:BN889_05176 or lil:LA_4295 | -
Inosine:Phosphate Alpha-D-Ribosyltransferase | HYXN + Ribose 1-phosphate → Phosphate + Inosine | cytosol | 2.4.2.1, 2.4.2.15 | lil:LA_0973 | -
Purine Nucleoside Phosphorylase | Guanine + Ribose 1-phosphate → Phosphate + Guanosine | cytosol | 2.4.2.1, 2.4.2.15 | lil:LA_0973 | -
Xanthosine:Orthophosphate Ribosyltransferase | XAN + Ribose 1-phosphate → Phosphate + Xanthosine | cytosol | 2.4.2.-, 2.4.2.1 | lil:LA_0973 | -
2'-Deoxyadenosine 5'-monophosphate phosphohydrolase | dAMP + H2O → Phosphate + Deoxyadenosine | cytosol | 3.1.3.5 | lil:LA_3874 or pib:BBD41_29180 | -
Deoxyadenosine Aminohydrolase | Deoxyadenosine + H2O + H+ ⇌ Deoxyinosine + NH3 | cytosol | 3.5.4.4 | shn:Shewana3_4117 or ssm:Spirs_4303 | -
Xmp:Pyrophosphate Phosphoribosyltransferase | XAN + PRPP → PPi + H+ + XMP | cytosol | 2.4.2.22, 2.4.2.8 | paeu:BN889_05176 or lil:LA_4295 | -
GTP:pyruvate 2-O-phosphotransferase | GDP + Phosphoenolpyruvate + H+ ⇌ Pyruvate + GTP | cytosol | 2.7.1.40 | lil:LB_353 or lil:LA_2924 | -
dATP:pyruvate O2-phosphotransferase | Phosphoenolpyruvate + H+ + dGDP ⇌ Pyruvate + dGTP | cytosol | 2.7.1.40 | lil:LB_353 or lil:LA_2924 | -
dATP:pyruvate 2-O-phosphotransferase | Phosphoenolpyruvate + H+ + dADP ⇌ Pyruvate + dATP | cytosol | 2.7.1.40 | lil:LB_353 or lil:LA_2924 | -
Dadp Phosphotransferase | dADP + ATP ⇌ dATP + ADP | cytosol | 2.7.4.6 | lil:LA_4168 | -
Dgdp Phosphotransferase | dGDP + ATP ⇌ dGTP + ADP | cytosol | 2.7.4.6 | lil:LA_4168 | -
2'-Deoxyguanosine 5'-triphosphate diphosphohydrolase | H2O + dGTP → dGMP + PPi + 2 H+ | cytosol | 3.6.1.-, 3.6.1.19 | lis:LIL_10555 | -
2'-Deoxyguanosine 5'-monophosphate phosphohydrolase | H2O + dGMP → Deoxyguanosine + Phosphate | cytosol | 3.1.3.5 | lil:LA_3874 or pib:BBD41_29180 | -
dGTP triphosphohydrolase | H2O + dGTP ⇌ Deoxyguanosine + H+ + Triphosphate | cytosol | 3.1.5.1 | lil:LA_2274 | -
Dgmp Phosphotransferase | ATP + H+ + dGMP ⇌ ADP + dGDP | cytosol | 2.7.4.12, 2.7.4.8 | lil:LA_2598 | -
2'-Deoxyguanosine 5'-diphosphate:oxidized-thioredoxin | GDP + trdrd ⇌ H2O + dGDP + trdox | cytosol | 1.17.4.1 | lie:LIF_A1928 | -
2'-Deoxyadenosine 5'-diphosphate:oxidized-thioredoxin | ADP + trdrd ⇌ H2O + dADP + trdox | cytosol | 1.17.4.1 | lie:LIF_A1928 | -
Atp:Damp Phosphotransferase | ATP + H+ + dAMP ⇌ ADP + dADP | cytosol | 2.7.4.11, 2.7.4.3 | lis:LIL_12946 | -
Allantoate deiminase | Allantoate + H2O + 2 H+ ⇌ Ureidoglycine + CO2 + NH3 | cytosol | 3.5.3.9 | bon:A361_25325 | -
Adenylokinase | ATP + AMP + H+ ⇌ 2 ADP | cytosol | 2.7.4.3 | lis:LIL_12946 | -
P1,P4-Bis(5'-nucleosyl)-tetraphosphate nucleotidohydrolase | XppppX + H2O → H+ + XMP + XTP | cytosol | 3.6.1.17 | bih:BIP78_1315 | -
XTP pyrophosphohydrolase | XTP + H2O → PPi + 2 H+ + XMP | cytosol | 3.6.1.-, 3.6.1.19, 3.6.1.66 | lis:LIL_10555 | -
Bis(5'-Nucleosyl)-Tetraphosphatase (Asymmetrical) | GppppG + H2O → GTP + H+ + GMP | cytosol | 3.6.1.17 | bih:BIP78_1315 | -
Gtp Diphosphokinase | ATP + GTP ⇌ AMP + 2 H+ + Guanosine 5'-triphosphate,3'-diphosphate | cytosol | 2.7.6.5 | lic:LIC_11012 | -
Guanosine-5'-Triphosphate,3'-Diphosphate Pyrophosphatase | Guanosine 5'-triphosphate,3'-diphosphate + H2O → Guanosine 3',5'-bis(diphosphate) + Phosphate + H+ | cytosol | 3.6.1.11, 3.6.1.40 | lic:LIC_11257 | -
Guanosine-3',5'-bis(diphosphate) 3'-pyrophosphohydrolase | H2O + Guanosine 3',5'-bis(diphosphate) → PPi + GDP | cytosol | 3.1.7.2 | lic:LIC_11012 | -
Adp-Ribose Pyrophosphatase | ADPribose + H2O → AMP + 2 H+ + ribose-5-phosphate | cytosol | 3.6.1.-, 3.6.1.13, 3.6.1.21 | lic:LIC_12589 | -
Phosphoribosylaminoimidazole-Succinocarboxamide Synthetase | ATP + L-Aspartate + 5'-Phosphoribosyl-4-carboxy-5-aminoimidazole → ADP + Phosphate + 2 H+ + SAICAR | cytosol | 6.3.2.6 | lil:LA_3513 | -

Genes: syf:Synpcc7942_2454, lil:LB_176, paeu:BN889_05176, lil:LA_4295, lie:LIF_A1650, mmal:CKJ54_13250, cbe:Cbei_4080, pdag:4362423_01603, aaxa:NCTC10138_00241, saf:SULAZ_1426, cthd:CDO33_11130, lic:LIC_12982, lis:LIL_10555, aba:Acid345_2395, lil:LA_1184, len:LEP3755_10520, lmay:DPV73_12440, tmc:LMI_0371, nmv:NITMOv2_0464, lil:LA_3234, dfl:DFE_1957, laj:A0128_16910, lil:LA_3286, oac:Oscil6304_2141, dori:FH5T_13955, lic:LIC_13201, cmr:Cycma_3864, sur:STAUR_4866, lil:LA_0565, rhl:LPU83_pLPU83d0820, lkm:EFP84_08625, lil:LA_0027, rhz:RHPLAN_22740, spkc:KC8_06955, lil:LB_118, lis:LIL_10245, pel:SAR11G3_00208, lic:LIC_20075, rbm:TEF_07415, lic:LIC_12670, oxy:HCG48_15465, mmas:MYMAC_004443, lic:LIC_11437, lil:LA_2968, bof:FQV39_14950, arp:NIES39_E02730, star:G3545_23690, obg:Verru16b_02434, apm:HIMB5_00008340, oac:Oscil6304_5106, tpx:Turpa_2775, shd:SUTH_02109, lgt:E4T54_05160, dfl:DFE_0669, paco:AACT_2965, dol:Dole_0034, lic:LIC_10900, lic:LIC_11343, oxy:HCG48_22930, seon:BWZ22_11605, lic:LIC_12598, lep:Lepto7376_4199, rev:HUE57_01805, sok:D0B54_20820, tpx:Turpa_1643, doa:AXF15_00100, lil:LA_3843, msa:Mycsm_05708, lfs:HFV01_24045, ter:Tery_3412, camu:CA2015_3809, bok:DM82_134, lil:LA_2834, lil:LA_4220, cpeg:CPELA_01210, tmo:TMO_0687, trb:HB776_07385, gao:A2G06_08380, nmv:NITMOv2_0338, lil:LA_4219, malg:MALG_02854, azc:AZC_0928, mee:DA075_27050, mtea:DK419_27425, mym:A176_004709, lil:LA_4092, tnr:Thena_1233, taci:TDSAC_1210, lil:LA_4168, lil:LA_1110, shn:Shewana3_4117, ssm:Spirs_4303, lil:LA_2935, lil:LA_1986, ftu:FTT_1317c, lic:LIC_11257, lil:LA_1463, lil:LA_2087, axo:NH44784_059261, lic:LIC_12293, lil:LA_3874, pib:BBD41_29180, lil:LA_3764, lil:LB_353, lil:LA_2924, lic:LIC_11656, lil:LA_4266, bon:A361_25325, lis:LIL_12946, bih:BIP78_1315, tah:SU86_008830, sus:Acid_2404, metb:AW729_01355, lic:LIC_11012, lic:LIC_12589, lie:LIF_A1928, lil:LA_2274, lil:LA_3080, lil:LA_2598, lil:LA_0973, lil:LA_3513, lic:LIC_11655, acin:CBP34_04590